Biosynthesis of amino acids - Halapricum salinum
KEGG pathway hsn01230
Organism: Halapricum salinum (Prokaryotes > Archaea > Methanobacteriota > Halapricum)
Projected from a reference pathway through KEGG orthologs, so not all of it need apply to this organism.
Class: Pathway map

Valine/isoleucine biosynthesis, pyruvate => valine / 2-oxobutanoate => isoleucine (module M00019, complete in this genome)
1. Pyruvate => (S)-2-Acetolactate. (S)-2-Acetolactate + CO2 <=> 2 Pyruvate (R00226, EC 2.2.1.6). Catalysed by acetolactate synthase I/II/III large subunit: ilvB (DV733_11745); acetolactate synthase I/III small subunit: DV733_11740.
2. (S)-2-Acetolactate <=> 3-Hydroxy-3-methyl-2-oxobutanoic acid (R05071, EC 1.1.1.86). Catalysed by ketol-acid reductoisomerase: DV733_11735.
3. 3-Hydroxy-3-methyl-2-oxobutanoic acid => (R)-2,3-Dihydroxy-3-methylbutanoate. (R)-2,3-Dihydroxy-3-methylbutanoate + NADP+ <=> 3-Hydroxy-3-methyl-2-oxobutanoic acid + NADPH + H+ (R04440, EC 1.1.1.86). Catalysed by ketol-acid reductoisomerase: DV733_11735.
- Alternative to steps 2-3: (S)-2-Acetolactate => (R)-2,3-Dihydroxy-3-methylbutanoate. (R)-2,3-Dihydroxy-3-methylbutanoate + NADP+ <=> (S)-2-Acetolactate + NADPH + H+ (R04439, EC 1.1.1.86). Catalysed by ketol-acid reductoisomerase: DV733_11735.
4. (R)-2,3-Dihydroxy-3-methylbutanoate => 3-Methyl-2-oxobutanoic acid. (R)-2,3-Dihydroxy-3-methylbutanoate <=> 3-Methyl-2-oxobutanoic acid + H2O (R04441, EC 4.2.1.9). Catalysed by dihydroxy-acid dehydratase: ilvD (DV733_13555).
5. 3-Methyl-2-oxobutanoic acid <=> L-Valine. L-Valine + 2-Oxoglutarate <=> 3-Methyl-2-oxobutanoic acid + L-Glutamate (R01214, EC 2.6.1.42). Catalysed by branched-chain amino acid aminotransferase: DV733_03115, DV733_14350.
6. New starting compound: 2-Oxobutanoate => (S)-2-Aceto-2-hydroxybutanoate. Pyruvate + 2-Oxobutanoate <=> (S)-2-Aceto-2-hydroxybutanoate + CO2 (R08648, EC 2.2.1.6). Catalysed by acetolactate synthase I/II/III large subunit: ilvB; acetolactate synthase I/III small subunit: DV733_11740.
7. (S)-2-Aceto-2-hydroxybutanoate <=> (R)-3-Hydroxy-3-methyl-2-oxopentanoate (R05069, EC 1.1.1.86). Catalysed by ketol-acid reductoisomerase: DV733_11735.
8. (R)-3-Hydroxy-3-methyl-2-oxopentanoate => (R)-2,3-Dihydroxy-3-methylpentanoate. (R)-2,3-Dihydroxy-3-methylpentanoate + NADP+ <=> (R)-3-Hydroxy-3-methyl-2-oxopentanoate + NADPH + H+ (R05068, EC 1.1.1.86). Catalysed by ketol-acid reductoisomerase: DV733_11735.
9. (R)-2,3-Dihydroxy-3-methylpentanoate => (S)-3-Methyl-2-oxopentanoic acid. (R)-2,3-Dihydroxy-3-methylpentanoate <=> (S)-3-Methyl-2-oxopentanoic acid + H2O (R05070, EC 4.2.1.9). Catalysed by dihydroxy-acid dehydratase: ilvD.
10. (S)-3-Methyl-2-oxopentanoic acid <=> L-Isoleucine. L-Isoleucine + 2-Oxoglutarate <=> (S)-3-Methyl-2-oxopentanoic acid + L-Glutamate (R02199, EC 2.6.1.42). Catalysed by branched-chain amino acid aminotransferase: DV733_03115, DV733_14350.

Histidine biosynthesis, PRPP => histidine (module M00026, complete in this genome)
1. 5-Phospho-alpha-D-ribose 1-diphosphate => 1-(5-Phospho-D-ribosyl)-ATP. 1-(5-Phospho-D-ribosyl)-ATP + Diphosphate <=> ATP + 5-Phospho-alpha-D-ribose 1-diphosphate (R01071, EC 2.4.2.17). Catalysed by ATP phosphoribosyltransferase: DV733_00500.
2. 1-(5-Phospho-D-ribosyl)-ATP => Phosphoribosyl-AMP. 1-(5-Phospho-D-ribosyl)-ATP + H2O <=> Phosphoribosyl-AMP + Diphosphate (R04035, EC 3.6.1.31). Catalysed by phosphoribosyl-ATP pyrophosphohydrolase: hisE (DV733_05790).
3. Phosphoribosyl-AMP => 5-(5-Phospho-D-ribosylaminoformimino)-1-(5-phosphoribosyl)-imidazole-4-carboxamide. Phosphoribosyl-AMP + H2O <=> 5-(5-Phospho-D-ribosylaminoformimino)-1-(5-phosphoribosyl)-imidazole-4-carboxamide (R04037, EC 3.5.4.19). Catalysed by phosphoribosyl-AMP cyclohydrolase: DV733_07325.
4. 5-(5-Phospho-D-ribosylaminoformimino)-1-(5-phosphoribosyl)-imidazole-4-carboxamide <=> N-(5'-Phospho-D-1'-ribulosylformimino)-5-amino-1-(5''-phospho-D-ribosyl)-4-imidazolecarboxamide (R04640, EC 5.3.1.16). Catalysed by phosphoribosylformimino-5-aminoimidazole carboxamide ribotide isomerase: DV733_01385.
5. N-(5'-Phospho-D-1'-ribulosylformimino)-5-amino-1-(5''-phospho-D-ribosyl)-4-imidazolecarboxamide => D-erythro-1-(Imidazol-4-yl)glycerol 3-phosphate. N-(5'-Phospho-D-1'-ribulosylformimino)-5-amino-1-(5''-phospho-D-ribosyl)-4-imidazolecarboxamide + L-Glutamine <=> D-erythro-1-(Imidazol-4-yl)glycerol 3-phosphate + 1-(5'-Phosphoribosyl)-5-amino-4-imidazolecarboxamide + L-Glutamate (R04558, EC 4.3.2.10). Catalysed by imidazole glycerol-phosphate synthase subunit HisF: DV733_02700; imidazole glycerol-phosphate synthase subunit HisH: DV733_05595.
6. D-erythro-1-(Imidazol-4-yl)glycerol 3-phosphate => 3-(Imidazol-4-yl)-2-oxopropyl phosphate. D-erythro-1-(Imidazol-4-yl)glycerol 3-phosphate <=> 3-(Imidazol-4-yl)-2-oxopropyl phosphate + H2O (R03457, EC 4.2.1.19). Catalysed by imidazoleglycerol-phosphate dehydratase: DV733_01395.
7. 3-(Imidazol-4-yl)-2-oxopropyl phosphate => L-Histidinol phosphate. L-Histidinol phosphate + 2-Oxoglutarate <=> 3-(Imidazol-4-yl)-2-oxopropyl phosphate + L-Glutamate (R03243, EC 2.6.1.9). Catalysed by histidinol-phosphate aminotransferase: DV733_16445.
8. L-Histidinol phosphate => L-Histidinol. L-Histidinol phosphate + H2O <=> L-Histidinol + Orthophosphate (R03013, EC 3.1.3.15). Catalysed by histidinol-phosphatase (PHP family): DV733_02830.
9. L-Histidinol => L-Histidinal. L-Histidinol + NAD+ <=> L-Histidinal + NADH + H+ (R03012, EC 1.1.1.23). Catalysed by histidinol dehydrogenase: hisD (DV733_15570).
10. L-Histidinal => L-Histidine. L-Histidinal + H2O + NAD+ <=> L-Histidine + NADH + H+ (R01163, EC 1.1.1.23). Catalysed by histidinol dehydrogenase: hisD.

Tryptophan biosynthesis, chorismate => tryptophan (module M00023, complete in this genome)
1. Chorismate => Anthranilate. Chorismate + Ammonia <=> Anthranilate + Pyruvate + H2O (R00985, EC 4.1.3.27). Catalysed by anthranilate synthase component I: trpE (DV733_12265), pabB (DV733_15905); anthranilate synthase component II: DV733_12270, DV733_15900. Alternatively: Chorismate + L-Glutamine <=> Anthranilate + Pyruvate + L-Glutamate (R00986, EC 4.1.3.27). Catalysed by anthranilate synthase component I: trpE, pabB; anthranilate synthase component II: DV733_12270, DV733_15900.
2. Anthranilate => N-(5-Phospho-D-ribosyl)anthranilate. N-(5-Phospho-D-ribosyl)anthranilate + Diphosphate <=> Anthranilate + 5-Phospho-alpha-D-ribose 1-diphosphate (R01073, EC 2.4.2.18). Catalysed by anthranilate phosphoribosyltransferase: DV733_03660, trpD (DV733_12255).
3. N-(5-Phospho-D-ribosyl)anthranilate <=> 1-(2-Carboxyphenylamino)-1-deoxy-D-ribulose 5-phosphate (R03509, EC 5.3.1.24). Catalysed by phosphoribosylanthranilate isomerase: DV733_12260.
4. 1-(2-Carboxyphenylamino)-1-deoxy-D-ribulose 5-phosphate => Indoleglycerol phosphate. 1-(2-Carboxyphenylamino)-1-deoxy-D-ribulose 5-phosphate <=> Indoleglycerol phosphate + CO2 + H2O (R03508, EC 4.1.1.48). Catalysed by indole-3-glycerol phosphate synthase: DV733_08665.
5. Indoleglycerol phosphate => L-Tryptophan. L-Serine + Indoleglycerol phosphate <=> L-Tryptophan + D-Glyceraldehyde 3-phosphate + H2O (R02722, EC 4.2.1.20). Catalysed by tryptophan synthase alpha chain: DV733_08655; tryptophan synthase beta chain: trpB (DV733_08660), trpB (DV733_12075).

Threonine biosynthesis, aspartate => homoserine => threonine (module M00018, complete in this genome)
1. L-Aspartate => 4-Phospho-L-aspartate. ATP + L-Aspartate <=> ADP + 4-Phospho-L-aspartate (R00480, EC 2.7.2.4). Catalysed by aspartate kinase: DV733_06980.
2. 4-Phospho-L-aspartate => L-Aspartate 4-semialdehyde. L-Aspartate 4-semialdehyde + Orthophosphate + NADP+ <=> 4-Phospho-L-aspartate + NADPH + H+ (R02291, EC 1.2.1.11). Catalysed by aspartate-semialdehyde dehydrogenase: asd (DV733_14930).
3. L-Aspartate 4-semialdehyde => L-Homoserine. L-Homoserine + NAD+ <=> L-Aspartate 4-semialdehyde + NADH + H+ (R01773, EC 1.1.1.3). Catalysed by homoserine dehydrogenase: DV733_04035. Alternatively: L-Homoserine + NADP+ <=> L-Aspartate 4-semialdehyde + NADPH + H+ (R01775, EC 1.1.1.3). Catalysed by homoserine dehydrogenase: DV733_04035.
4. L-Homoserine => O-Phospho-L-homoserine. ATP + L-Homoserine <=> ADP + O-Phospho-L-homoserine (R01771, EC 2.7.1.39). Catalysed by homoserine kinase: DV733_12910.
5. O-Phospho-L-homoserine => L-Threonine. O-Phospho-L-homoserine + H2O <=> L-Threonine + Orthophosphate (R01466, EC 4.2.3.1). Catalysed by threonine synthase: DV733_04070, DV733_09720, DV733_11900.

Ornithine biosynthesis, mediated by LysW, glutamate => ornithine (module M00763, complete in this genome)
1. L-Glutamate => LysW-L-glutamate. L-Glutamate + alpha-Aminoadipate carrier protein LysW + ATP <=> LysW-L-glutamate + ADP + Orthophosphate (R10929, EC 6.3.2.60). Catalysed by glutamate---[amino group carrier protein] ligase: lysX (DV733_03395).
2. LysW-L-glutamate => LysW-L-glutamyl 5-phosphate. LysW-L-glutamate + ATP <=> LysW-L-glutamyl 5-phosphate + ADP (R10930, EC 2.7.2.19). Catalysed by [amino group carrier protein]-L-2-aminoadipate/L-glutamate 6-kinase: DV733_03385.
3. LysW-L-glutamyl 5-phosphate => LysW-L-glutamate 5-semialdehyde. LysW-L-glutamyl 5-phosphate + NADPH + H+ <=> LysW-L-glutamate 5-semialdehyde + NADP+ + Orthophosphate (R10931, EC 1.2.1.106). Catalysed by [amino group carrier protein]-6-phospho-L-2-aminoadipate/5-phospho-L-glutamate reductase: DV733_03390.
4. LysW-L-glutamate 5-semialdehyde => LysW-L-ornithine. LysW-L-glutamate 5-semialdehyde + L-Glutamate <=> LysW-L-ornithine + 2-Oxoglutarate (R10932, EC 2.6.1.-). Catalysed by [amino-group carrier protein]-gamma-(L-lysyl/L-ornithyl)-L-glutamate aminotransferase: DV733_03380.
5. LysW-L-ornithine => L-Ornithine. LysW-L-ornithine + H2O <=> L-Ornithine + alpha-Aminoadipate carrier protein LysW (R10933, EC 3.5.1.132). Catalysed by [amino group carrier protein]-lysine/ornithine hydrolase: DV733_03375.

Isoleucine biosynthesis, pyruvate => 2-oxobutanoate (module M00535, complete in this genome)
1. Pyruvate => (R)-2-Methylmalate. Acetyl-CoA + Pyruvate + H2O <=> (R)-2-Methylmalate + CoA (R07399, EC 2.3.3.21). Catalysed by (R)-citramalate synthase: DV733_08015.
2. (R)-2-Methylmalate => 2-Methylmaleate. (R)-2-Methylmalate <=> 2-Methylmaleate + H2O (R03896, EC 4.2.1.35). Catalysed by 3-isopropylmalate/(R)-2-methylmalate dehydratase large subunit: leuC (DV733_11725); 3-isopropylmalate/(R)-2-methylmalate dehydratase small subunit: leuD (DV733_11720).
3. 2-Methylmaleate => D-erythro-3-Methylmalate. 2-Methylmaleate + H2O <=> D-erythro-3-Methylmalate (R03898, EC 4.2.1.35). Catalysed by 3-isopropylmalate/(R)-2-methylmalate dehydratase large subunit: leuC; 3-isopropylmalate/(R)-2-methylmalate dehydratase small subunit: leuD.
4. D-erythro-3-Methylmalate => 2-Oxobutanoate. 2-Oxobutanoate + CO2 + NADH + H+ <=> D-erythro-3-Methylmalate + NAD+ (R00994, EC 1.1.1.85). Catalysed by 3-isopropylmalate dehydrogenase: DV733_01020.

Citrate cycle, first carbon oxidation, oxaloacetate => 2-oxoglutarate (module M00010, complete in this genome)
1. Oxaloacetate + Acetyl-CoA => Citrate. Citrate + CoA <=> Acetyl-CoA + H2O + Oxaloacetate (R00351, EC 2.3.3.1). Catalysed by citrate synthase: DV733_00615, DV733_09880.
2. Citrate => Isocitrate. Citrate <=> cis-Aconitate + H2O (R01325, EC 4.2.1.3). Catalysed by aconitate hydratase: DV733_01370. Then: Isocitrate <=> cis-Aconitate + H2O (R01900, EC 4.2.1.3). Catalysed by aconitate hydratase: DV733_01370. Alternatively: Citrate <=> Isocitrate (R01324, EC 4.2.1.3). Catalysed by aconitate hydratase: DV733_01370.
3. Isocitrate => 2-Oxoglutarate. Isocitrate + NADP+ <=> Oxalosuccinate + NADPH + H+ (R01899, EC 1.1.1.42). Catalysed by isocitrate dehydrogenase: icd (DV733_11975). Then: Oxalosuccinate <=> 2-Oxoglutarate + CO2 (R00268, EC 1.1.1.42). Catalysed by isocitrate dehydrogenase: icd. Alternatively: Isocitrate + NADP+ <=> 2-Oxoglutarate + CO2 + NADPH + H+ (R00267, EC 1.1.1.42). Catalysed by isocitrate dehydrogenase: icd.

Proline biosynthesis, glutamate => proline (module M00015, complete in this genome)
1. L-Glutamate => L-Glutamyl 5-phosphate. ATP + L-Glutamate <=> ADP + L-Glutamyl 5-phosphate (R00239, EC 2.7.2.11). Catalysed by glutamate 5-kinase: proB (DV733_12605).
2. L-Glutamyl 5-phosphate => L-Glutamate 5-semialdehyde. L-Glutamate 5-semialdehyde + Orthophosphate + NADP+ <=> L-Glutamyl 5-phosphate + NADPH + H+ (R03313, EC 1.2.1.41). Catalysed by glutamate-5-semialdehyde dehydrogenase: DV733_12600.
3. L-Glutamate 5-semialdehyde => (S)-1-Pyrroline-5-carboxylate. L-Glutamate 5-semialdehyde <=> (S)-1-Pyrroline-5-carboxylate + H2O (R03314). Non-enzymatic.
4. (S)-1-Pyrroline-5-carboxylate => L-Proline. L-Proline + NADP+ <=> (S)-1-Pyrroline-5-carboxylate + NADPH + H+ (R01251, EC 1.5.1.2). Catalysed by pyrroline-5-carboxylate reductase: proC (DV733_12610).

Arginine biosynthesis, ornithine => arginine (module M00844, complete in this genome)
1. Carbamoyl phosphate + L-Ornithine => L-Citrulline. Carbamoyl phosphate + L-Ornithine <=> Orthophosphate + L-Citrulline (R01398, EC 2.1.3.3). Catalysed by ornithine carbamoyltransferase: argF (DV733_03370).
2. L-Citrulline + L-Aspartate => N-(L-Arginino)succinate. ATP + L-Citrulline + L-Aspartate <=> AMP + Diphosphate + N-(L-Arginino)succinate (R01954, EC 6.3.4.5). Catalysed by argininosuccinate synthase: DV733_03410.
3. N-(L-Arginino)succinate => L-Arginine + Fumarate. N-(L-Arginino)succinate <=> Fumarate + L-Arginine (R01086, EC 4.3.2.1). Catalysed by argininosuccinate lyase: argH (DV733_03405).

Cysteine biosynthesis, serine => cysteine (module M00021, complete in this genome)
1. L-Serine => O-Acetyl-L-serine. L-Serine + Acetyl-CoA <=> O-Acetyl-L-serine + CoA (R00586, EC 2.3.1.30). Catalysed by serine O-acetyltransferase: cysE (DV733_16835).
2. O-Acetyl-L-serine + Hydrogen sulfide => L-Cysteine. O-Acetyl-L-serine + Hydrogen sulfide <=> L-Cysteine + Acetate (R00897, EC 2.5.1.47). Catalysed by cysteine synthase: cysK (DV733_12130), DV733_13855.

Lysine biosynthesis, succinyl-DAP pathway, aspartate => lysine (module M00016, partly present)
1. L-Aspartate => 4-Phospho-L-aspartate. Reaction R00480 (DV733_06980), as in step 1 of module M00018.
2. 4-Phospho-L-aspartate => L-Aspartate 4-semialdehyde. Reaction R02291 (asd), as in step 2 of module M00018.
3. L-Aspartate 4-semialdehyde => (2S,4S)-4-Hydroxy-2,3,4,5-tetrahydrodipicolinate. L-Aspartate 4-semialdehyde + Pyruvate <=> (2S,4S)-4-Hydroxy-2,3,4,5-tetrahydrodipicolinate + H2O (R10147, EC 4.3.3.7). Catalysed by 4-hydroxy-tetrahydrodipicolinate synthase: DV733_02025.
4. (2S,4S)-4-Hydroxy-2,3,4,5-tetrahydrodipicolinate => 2,3,4,5-Tetrahydrodipicolinate. 2,3,4,5-Tetrahydrodipicolinate + NAD+ + H2O <=> (2S,4S)-4-Hydroxy-2,3,4,5-tetrahydrodipicolinate + NADH + H+ (R04198, EC 1.17.1.8). Catalysed by 4-hydroxy-tetrahydrodipicolinate reductase: dapB (DV733_02020). Alternatively: 2,3,4,5-Tetrahydrodipicolinate + NADP+ + H2O <=> (2S,4S)-4-Hydroxy-2,3,4,5-tetrahydrodipicolinate + NADPH + H+ (R04199, EC 1.17.1.8). Catalysed by 4-hydroxy-tetrahydrodipicolinate reductase: dapB.
5. 2,3,4,5-Tetrahydrodipicolinate => N-Succinyl-2-L-amino-6-oxoheptanedioate. Succinyl-CoA + 2,3,4,5-Tetrahydrodipicolinate + H2O <=> CoA + N-Succinyl-2-L-amino-6-oxoheptanedioate (R04365, EC 2.3.1.117). Catalysed by 2,3,4,5-tetrahydropyridine-2,6-dicarboxylate N-succinyltransferase: DV733_02015.
6. N-Succinyl-2-L-amino-6-oxoheptanedioate => N-Succinyl-LL-2,6-diaminoheptanedioate. Reaction R04475. No gene is listed for this step.
7. N-Succinyl-LL-2,6-diaminoheptanedioate => LL-2,6-Diaminoheptanedioate. N-Succinyl-LL-2,6-diaminoheptanedioate + H2O <=> Succinate + LL-2,6-Diaminoheptanedioate (R02734, EC 3.5.1.18). Catalysed by succinyl-diaminopimelate desuccinylase: DV733_01995.
8. LL-2,6-Diaminoheptanedioate <=> meso-2,6-Diaminoheptanedioate (R02735, EC 5.1.1.7). Catalysed by diaminopimelate epimerase: dapF (DV733_02000).
9. meso-2,6-Diaminoheptanedioate => L-Lysine. meso-2,6-Diaminoheptanedioate <=> L-Lysine + CO2 (R00451, EC 4.1.1.20). Catalysed by diaminopimelate decarboxylase: lysA (DV733_02005).

Methionine biosynthesis, aspartate => homoserine => methionine (module M00017, partly present)
1. L-Aspartate => 4-Phospho-L-aspartate. Reaction R00480 (DV733_06980), as in step 1 of module M00018.
2. 4-Phospho-L-aspartate => L-Aspartate 4-semialdehyde. Reaction R02291 (asd), as in step 2 of module M00018.
3. L-Aspartate 4-semialdehyde => L-Homoserine. Reaction R01773 (DV733_04035), as in step 3 of module M00018. Alternatively: Reaction R01775 (DV733_04035), as in step 3 of module M00018.
4. L-Homoserine => O-Succinyl-L-homoserine. Succinyl-CoA + L-Homoserine <=> CoA + O-Succinyl-L-homoserine (R01777, EC 2.3.1.46). Catalysed by homoserine O-acetyltransferase/O-succinyltransferase: metX (DV733_11675).
5. O-Succinyl-L-homoserine => L-Cystathionine. Reaction R03260. No gene is listed for this step.
6. From the product of step 3: L-Homoserine => O-Phospho-L-homoserine. Reaction R01771 (DV733_12910), as in step 4 of module M00018.
7. O-Phospho-L-homoserine => L-Cystathionine. Reaction R13363. No gene is listed for this step.
8. L-Cystathionine => L-Homocysteine. Reaction R01286. No gene is listed for this step.
9. L-Homocysteine => L-Methionine. 5-Methyltetrahydropteroyltri-L-glutamate + L-Homocysteine <=> Tetrahydropteroyltri-L-glutamate + L-Methionine (R04405, EC 2.1.1.14). Catalysed by 5-methyltetrahydropteroyltriglutamate--homocysteine methyltransferase: DV733_04975, DV733_04980.

Shikimate pathway, phosphoenolpyruvate + erythrose-4P => chorismate (module M00022, partly present)
1. Phosphoenolpyruvate + D-Erythrose 4-phosphate => 2-Dehydro-3-deoxy-D-arabino-heptonate 7-phosphate. Reaction R01826. No gene is listed for this step.
2. 2-Dehydro-3-deoxy-D-arabino-heptonate 7-phosphate => 3-Dehydroquinate. Reaction R03083. No gene is listed for this step.
3. 3-Dehydroquinate => 3-Dehydroshikimate. 3-Dehydroquinate <=> 3-Dehydroshikimate + H2O (R03084, EC 4.2.1.10). Catalysed by 3-dehydroquinate dehydratase I: DV733_05000.
4. 3-Dehydroshikimate => Shikimate. Shikimate + NADP+ <=> 3-Dehydroshikimate + NADPH + H+ (R02413, EC 1.1.1.25). Catalysed by shikimate dehydrogenase: DV733_15915.
5. Shikimate => Shikimate 3-phosphate. ATP + Shikimate <=> ADP + Shikimate 3-phosphate (R02412, EC 2.7.1.71). Catalysed by shikimate kinase: DV733_03890.
6. Shikimate 3-phosphate => 5-O-(1-Carboxyvinyl)-3-phosphoshikimate. Phosphoenolpyruvate + Shikimate 3-phosphate <=> Orthophosphate + 5-O-(1-Carboxyvinyl)-3-phosphoshikimate (R03460, EC 2.5.1.19). Catalysed by 3-phosphoshikimate 1-carboxyvinyltransferase: aroA (DV733_00765).
7. 5-O-(1-Carboxyvinyl)-3-phosphoshikimate => Chorismate. 5-O-(1-Carboxyvinyl)-3-phosphoshikimate <=> Chorismate + Orthophosphate (R01714, EC 4.2.3.5). Catalysed by chorismate synthase: DV733_04740.

Glycolysis, core module involving three-carbon compounds (module M00002, partly present)
1. Glycerone phosphate <=> D-Glyceraldehyde 3-phosphate. D-Glyceraldehyde 3-phosphate <=> Glycerone phosphate (R01015, EC 5.3.1.1). Catalysed by triosephosphate isomerase (TIM): tpiA (DV733_00605).
2. D-Glyceraldehyde 3-phosphate <=> 3-Phospho-D-glyceroyl phosphate. D-Glyceraldehyde 3-phosphate + Orthophosphate + NAD+ <=> 3-Phospho-D-glyceroyl phosphate + NADH + H+ (R01061, EC 1.2.1.12). Catalysed by glyceraldehyde 3-phosphate dehydrogenase (phosphorylating): gap (DV733_07775).
3. 3-Phospho-D-glyceroyl phosphate <=> 3-Phospho-D-glycerate. ATP + 3-Phospho-D-glycerate <=> ADP + 3-Phospho-D-glyceroyl phosphate (R01512, EC 2.7.2.3). Catalysed by phosphoglycerate kinase: pgk (DV733_07770).
4. 3-Phospho-D-glycerate <=> 2-Phospho-D-glycerate. 2-Phospho-D-glycerate <=> 3-Phospho-D-glycerate (R01518, EC 5.4.2.12). Catalysed by 2,3-bisphosphoglycerate-independent phosphoglycerate mutase: DV733_03315.
5. 2-Phospho-D-glycerate <=> Phosphoenolpyruvate. 2-Phospho-D-glycerate <=> Phosphoenolpyruvate + H2O (R00658, EC 4.2.1.11). Catalysed by enolase 1/2/3: DV733_12580.
6. Phosphoenolpyruvate => Pyruvate. Reaction R00200. No gene is listed for this step.

Lysine biosynthesis, mediated by LysW, 2-aminoadipate => lysine (module M00031, partly present)
1. L-2-Aminoadipate => LysW-gamma-L-alpha-aminoadipate. Reaction R09775. No gene is listed for this step.
2. LysW-gamma-L-alpha-aminoadipate => LysW-gamma-L-alpha-aminoadipyl 6-phosphate. LysW-gamma-L-alpha-aminoadipate + ATP <=> LysW-gamma-L-alpha-aminoadipyl 6-phosphate + ADP (R09776, EC 2.7.2.17). Catalysed by [amino group carrier protein]-L-2-aminoadipate/L-glutamate 6-kinase: DV733_03385.
3. LysW-gamma-L-alpha-aminoadipyl 6-phosphate => LysW-gamma-L-alpha-aminoadipate 6-semialdehyde. LysW-gamma-L-alpha-aminoadipyl 6-phosphate + NADPH + H+ <=> LysW-gamma-L-alpha-aminoadipate 6-semialdehyde + NADP+ + Orthophosphate (R09777, EC 1.2.1.103). Catalysed by [amino group carrier protein]-6-phospho-L-2-aminoadipate/5-phospho-L-glutamate reductase: DV733_03390.
4. LysW-gamma-L-alpha-aminoadipate 6-semialdehyde => LysW-gamma-L-lysine. LysW-gamma-L-alpha-aminoadipate 6-semialdehyde + L-Glutamate <=> LysW-gamma-L-lysine + 2-Oxoglutarate (R09778, EC 2.6.1.118). Catalysed by [amino-group carrier protein]-gamma-(L-lysyl/L-ornithyl)-L-glutamate aminotransferase: DV733_03380.
5. LysW-gamma-L-lysine => L-Lysine. LysW-gamma-L-lysine + H2O <=> L-Lysine + alpha-Aminoadipate carrier protein LysW (R09779, EC 3.5.1.130). Catalysed by [amino group carrier protein]-lysine/ornithine hydrolase: DV733_03375.

Phenylalanine biosynthesis, chorismate => phenylpyruvate => phenylalanine (module M00024, partly present)
1. Chorismate <=> Prephenate (R01715, EC 5.4.99.5). Catalysed by chorismate mutase: DV733_03895.
2. Prephenate => Phenylpyruvate. Prephenate <=> Phenylpyruvate + H2O + CO2 (R01373, EC 4.2.1.51). Catalysed by prephenate dehydratase: DV733_05825.
3. Phenylpyruvate => L-Phenylalanine. L-Phenylalanine + 2-Oxoglutarate <=> Phenylpyruvate + L-Glutamate (R00694, EC 2.6.1.1, 2.6.1.9). Catalysed by aspartate aminotransferase: DV733_01765, DV733_13190; histidinol-phosphate aminotransferase: DV733_16445.

Tyrosine biosynthesis, chorismate => HPP => tyrosine (module M00025, partly present)
1. Chorismate => Prephenate. Reaction R01715 (DV733_03895), as in step 1 of module M00024.
2. Prephenate => 3-(4-Hydroxyphenyl)pyruvate. Prephenate + NAD+ <=> 3-(4-Hydroxyphenyl)pyruvate + CO2 + NADH + H+ (R01728, EC 1.3.1.12). Catalysed by prephenate dehydrogenase: DV733_12450.
3. 3-(4-Hydroxyphenyl)pyruvate => L-Tyrosine. L-Tyrosine + 2-Oxoglutarate <=> 3-(4-Hydroxyphenyl)pyruvate + L-Glutamate (R00734, EC 2.6.1.1, 2.6.1.9). Catalysed by aspartate aminotransferase: DV733_01765, DV733_13190; histidinol-phosphate aminotransferase: DV733_16445.

Serine biosynthesis, glycerate-3P => serine (module M00020, partly present)
1. 3-Phospho-D-glycerate <=> 3-Phosphonooxypyruvate. 3-Phospho-D-glycerate + NAD+ <=> 3-Phosphonooxypyruvate + NADH + H+ (R01513, EC 1.1.1.95). Catalysed by D-3-phosphoglycerate dehydrogenase / 2-oxoglutarate reductase: DV733_04085, DV733_11350.
2. 3-Phosphonooxypyruvate <=> O-Phospho-L-serine. Reaction R04173. No gene is listed for this step.
3. O-Phospho-L-serine => L-Serine. O-Phospho-L-serine + H2O <=> L-Serine + Orthophosphate (R00582, EC 3.1.3.3). Catalysed by phosphoserine phosphatase: serB (DV733_06925).

Further reactions
- N-Acetyl-L-citrulline => L-Citrulline. N-Acetyl-L-citrulline + H2O <=> Acetate + L-Citrulline (R09107, EC 3.5.1.16). Catalysed by acetylornithine deacetylase: DV733_14270.
- L-Threonine => 2-Oxobutanoate. L-Threonine <=> 2-Oxobutanoate + Ammonia (R00996, EC 4.3.1.19). Catalysed by threonine dehydratase: DV733_09870.
- L-Methionine => S-Adenosyl-L-methionine. Orthophosphate + Diphosphate + S-Adenosyl-L-methionine <=> ATP + L-Methionine + H2O (R00177, EC 2.5.1.6). Catalysed by S-adenosylmethionine synthetase: DV733_13875.
- L-Cystathionine => L-Cysteine. L-Cystathionine + H2O <=> L-Cysteine + Ammonia + 2-Oxobutanoate (R01001, EC 4.4.1.1). Catalysed by cystathionine gamma-lyase: DV733_14840.
- N-Acetylornithine => L-Ornithine. N-Acetylornithine + H2O <=> Acetate + L-Ornithine (R00669, EC 3.5.1.16). Catalysed by acetylornithine deacetylase: DV733_14270.
- L-Arginine => L-Ornithine + Urea. L-Arginine + H2O <=> L-Ornithine + Urea (R00551, EC 3.5.3.1). Catalysed by arginase: rocF (DV733_00745).
- D-Ribulose 5-phosphate <=> D-Ribose 5-phosphate. D-Ribose 5-phosphate <=> D-Ribulose 5-phosphate (R01056, EC 5.3.1.6). Catalysed by ribose 5-phosphate isomerase A: DV733_09675.
- D-Fructose 1,6-bisphosphate <=> D-Glyceraldehyde 3-phosphate. D-Fructose 1,6-bisphosphate <=> Glycerone phosphate + D-Glyceraldehyde 3-phosphate (R01068, EC 4.1.2.13). Catalysed by fructose-bisphosphate aldolase, class II: DV733_16775; fructose-bisphosphate aldolase / 2-amino-3,7-dideoxy-D-threo-hept-6-ulosonate synthase: DV733_05035.
- L-Arogenate => L-Phenylalanine. L-Arogenate <=> L-Phenylalanine + H2O + CO2 (R00691, EC 4.2.1.51). Catalysed by prephenate dehydratase: DV733_05825.
- D-Ribose 5-phosphate => 5-Phospho-alpha-D-ribose 1-diphosphate. ATP + D-Ribose 5-phosphate <=> AMP + 5-Phospho-alpha-D-ribose 1-diphosphate (R01049, EC 2.7.6.1). Catalysed by ribose-phosphate pyrophosphokinase: DV733_06540.
- 3-Methyl-2-oxobutanoic acid => alpha-Isopropylmalate. alpha-Isopropylmalate + CoA <=> Acetyl-CoA + 3-Methyl-2-oxobutanoic acid + H2O (R01213, EC 2.3.3.13). Catalysed by 2-isopropylmalate synthase: DV733_11750.
- alpha-Isopropylmalate => (2R,3S)-3-Isopropylmalate. (2R,3S)-3-Isopropylmalate <=> alpha-Isopropylmalate (R10170, EC 4.2.1.33). Catalysed by 3-isopropylmalate/(R)-2-methylmalate dehydratase large subunit: leuC; 3-isopropylmalate/(R)-2-methylmalate dehydratase small subunit: leuD.
- (2R,3S)-3-Isopropylmalate => 4-Methyl-2-oxopentanoate. (2R,3S)-3-Isopropylmalate + NAD+ <=> 4-Methyl-2-oxopentanoate + CO2 + NADH + H+ (R10052, EC 1.1.1.85). Catalysed by 3-isopropylmalate dehydrogenase: DV733_01020.
- L-Aspartate <=> Oxaloacetate. L-Aspartate + 2-Oxoglutarate <=> Oxaloacetate + L-Glutamate (R00355, EC 2.6.1.1). Catalysed by aspartate aminotransferase: DV733_01765, DV733_13190.
- L-Aspartate => L-Asparagine. ATP + L-Aspartate + L-Glutamine + H2O <=> AMP + Diphosphate + L-Asparagine + L-Glutamate (R00578, EC 6.3.5.4). Catalysed by asparagine synthase (glutamine-hydrolysing): DV733_03460, asnB (DV733_03495), DV733_08460, asnB (DV733_11230), DV733_16510.
- L-Glutamate => L-Glutamine. ATP + L-Glutamate + Ammonia <=> ADP + Orthophosphate + L-Glutamine (R00253, EC 6.3.1.2). Catalysed by glutamine synthetase: glnA (DV733_05495).
- L-Glutamine => L-Glutamate. 2 L-Glutamate + NADP+ <=> L-Glutamine + 2-Oxoglutarate + NADPH + H+ (R00114, EC 1.4.1.13). Catalysed by glutamate synthase (NADPH) small chain: DV733_16475.
- L-Threonine <=> Glycine. L-Threonine <=> Glycine + Acetaldehyde (R00751, EC 4.1.2.48). Catalysed by threonine aldolase: DV733_12030.
- Glycine <=> L-Serine. 5,10-Methylenetetrahydrofolate + Glycine + H2O <=> Tetrahydrofolate + L-Serine (R00945, EC 2.1.2.1). Catalysed by glycine hydroxymethyltransferase: DV733_13755.
- L-Serine => Pyruvate. L-Serine <=> Pyruvate + Ammonia (R00220, EC 4.3.1.19). Catalysed by threonine dehydratase: DV733_09870.
- D-Fructose 6-phosphate <=> D-Fructose 1,6-bisphosphate. ADP + D-Fructose 6-phosphate <=> AMP + D-Fructose 1,6-bisphosphate (R05805, EC 2.7.1.146). Catalysed by ADP-dependent phosphofructokinase/glucokinase: DV733_07550.
- (S)-1-Pyrroline-5-carboxylate => L-Proline. L-Proline + NAD+ <=> (S)-1-Pyrroline-5-carboxylate + NADH + H+ (R01248, EC 1.5.1.2). Catalysed by pyrroline-5-carboxylate reductase: proC.
- O-Phospho-L-serine => L-Cysteine. O-Phospho-L-serine + Hydrogen sulfide <=> L-Cysteine + Orthophosphate (R07274, EC 2.5.1.47). Catalysed by cysteine synthase: cysK, DV733_13855.
- L-Histidinol => L-Histidine. L-Histidinol + 2 NAD+ + H2O <=> L-Histidine + 2 NADH + 2 H+ (R01158, EC 1.1.1.23). Catalysed by histidinol dehydrogenase: hisD.
- L-Leucine <=> 4-Methyl-2-oxopentanoate. L-Leucine + 2-Oxoglutarate <=> 4-Methyl-2-oxopentanoate + L-Glutamate (R01090, EC 2.6.1.42). Catalysed by branched-chain amino acid aminotransferase: DV733_03115, DV733_14350.

Modules complete in this genome
- Valine/isoleucine biosynthesis, pyruvate => valine / 2-oxobutanoate => isoleucine (M00019)
- Cysteine biosynthesis, serine => cysteine (M00021)
- Tryptophan biosynthesis, chorismate => tryptophan (M00023)
- Histidine biosynthesis, PRPP => histidine (M00026)
- Citrate cycle, first carbon oxidation, oxaloacetate => 2-oxoglutarate (M00010)
- PRPP biosynthesis, ribose-5P => PRPP (M00005)
- Proline biosynthesis, glutamate => proline (M00015)
- Threonine biosynthesis, aspartate => homoserine => threonine (M00018)
- Ornithine biosynthesis, mediated by LysW, glutamate => ornithine (M00763)
- Isoleucine biosynthesis, pyruvate => 2-oxobutanoate (M00535)
- Isoleucine biosynthesis, threonine => 2-oxobutanoate => isoleucine (M00570)
- Leucine biosynthesis, 2-oxoisovalerate => 2-oxoisocaproate (M00432)
- Arginine biosynthesis, ornithine => arginine (M00844)
